44742.4 (emmamglass/ProbioticsAndWomensHealth): Pantothenate and CoA biosynthesis
Organism: Desulfovibrio fairfieldensis
13 reactions and 17 genes.
The model file names no subsystems; reactions are grouped by the subsystem or pathway that their identifiers have in BiGG, VMH, KEGG or MetaCyc, so a group may be only a fragment of its pathway.
The model names genes by KEGG entries, such as dfi:AXF13_06080. These are probably homologs, not this organism's own genes.

- apo-ACP + CoA <=> Adenosine 3-5-bisphosphate + ACP in the cytosol. CoA:apo-[acyl-carrier-protein] pantetheinephosphotransferase (EC 2.7.8.-, 2.7.8.7), encoded by dfi:AXF13_06080 or dfi:AXF13_09740 or dfi:AXF13_05290.
- 2 Pyruvate + H+ => ALCTT + CO2 in the cytosol. Acetolactate Synthase (EC 2.2.1.6), encoded by dfi:AXF13_01645 or dfi:AXF13_01640 or dfi:AXF13_12855 or rub:GBA63_11955 or dvm:DvMF_2624.
- NADPH + H+ + ALCTT <=> 2,3-Dihydroxy-isovalerate + NADP in the cytosol. 2,3-Dihydroxy-3-Methylbutanoate:Nadp+ Oxidoreductase (Isomerizing) (EC 1.1.1.86), encoded by dfi:AXF13_01650.
- 2,3-Dihydroxy-isovalerate => H2O + 3-Methyl-2-oxobutanoate in the cytosol. 2,3-Dihydroxy-3-methylbutanoate hydro-lyase (EC 4.2.1.9), encoded by dfi:AXF13_14740.
- H2O + 3-Methyl-2-oxobutanoate + 5-10-Methylenetetrahydrofolate <=> 2-Dehydropantoate + Tetrahydrofolate in the cytosol. 3-CH3-2-OXOBUTANOATE-OH-CH3-XFER-RXN (EC 2.1.2.11), encoded by dfi:AXF13_12795.
- Pantetheine + ATP <=> Phosphopantetheine + ADP + H+ in the cytosol. ATP:pantothenate 4'-phosphotransferase (EC 2.7.1.33, 2.7.1.34), encoded by dfi:AXF13_15025.
- Dephospho-CoA + H2O <=> Phosphopantetheine + AMP + 2 H+ in the cytosol. Dephospho-CoA nucleotidohydrolase (EC 3.6.1.9), encoded by dfi:AXF13_01820.
- ATP + Phosphopantetheine => PPi + Dephospho-CoA in the cytosol. Pantetheine-Phosphate Adenylyltransferase (EC 2.7.7.3), encoded by dfi:AXF13_01080.
- ATP + Dephospho-CoA => ADP + CoA + H+ in the cytosol. Dephospho-Coa Kinase (EC 2.7.1.24), encoded by amo:Anamo_1411 or glu:F0M17_09730.
- ATP + PAN <=> 4-phosphopantothenate + ADP + H+ in the cytosol. ATP:pantothenate 4'-phosphotransferase (EC 2.7.1.33), encoded by dfi:AXF13_15025.
- 4-phosphopantothenate + CTP + L-Cysteine => PPi + CMP + 2 H+ + (R)-4'-Phosphopantothenoyl-L-cysteine in the cytosol. (R)-4'-Phosphopantothenate:L-Cysteine Ligase (EC 6.3.2.5), encoded by dfi:AXF13_14910.
- N-Pantothenoylcysteine + ATP <=> (R)-4'-Phosphopantothenoyl-L-cysteine + ADP + H+ in the cytosol. ATP:pantothenate 4'-phosphotransferase (EC 2.7.1.33), encoded by dfi:AXF13_15025.
- (R)-4'-Phosphopantothenoyl-L-cysteine + H+ => CO2 + Phosphopantetheine in the cytosol. N-[(R)-4'-Phosphopantothenoyl]-L-cysteine carboxy-lyase (EC 4.1.1.36), encoded by dfi:AXF13_14910.